Aminobenzoate degradation in Mycobacterium tuberculosis (strain ATCC 25177 / H37Ra)
Subsystem of Path2Models BMID000000140923, a genome-scale metabolic model of Mycobacterium tuberculosis (strain ATCC 25177 / H37Ra). It holds 17 reactions and 69 genes.
The model assigns no subsystems; reactions are grouped by the KEGG pathway of their KEGG reaction, so a group may be only a fragment of its pathway. Arrows are two-way because the pipeline did not curate directions.

reaction | equation | compartment | EC | gene rule | PMID
MNXR1863_i: (S)-3-Hydroxybutanoyl-CoA hydro-lyase | H2O + crotonoyl-CoA(4-) <=> (S)-3-hydroxybutanoyl-CoA(4-) | intracellular | 4.2.1.-, 4.2.1.116, 4.2.1.17, 4.2.1.55 | MRA_0230 or MRA_0461 or MRA_0641 or MRA_0683 or MRA_0685 or MRA_0868 or MRA_0912 or MRA_0978 or MRA_1080 or MRA_1081 or MRA_1151 or MRA_1152 or MRA_1481 or MRA_1945 or MRA_2511 or MRA_2707 or MRA_2854 or MRA_3071 or MRA_3413 or MRA_3414 or MRA_3555 or MRA_3589 or MRA_3814 or MetaCyc_GJ8N_1183_MONOMER or MetaCyc_GJ8N_3522_MONOMER or MetaCyc_GJ8N_3523_MONOMER | -
MNXR60528_i: R07833 | CoA + 3-hydroxy-5- oxohexanoyl-CoA <=> acetyl-CoA(4-) + (S)-3-hydroxybutanoyl-CoA(4-) | intracellular | 2.3.1.- | MRA_0117 or MRA_0140 or MRA_0236 or MRA_0524 or MRA_1262 | -
MNXR6332_i: 4-Nitrophenyl phosphate phosphohydrolase | H2O + 4-nitrophenyl phosphate <=> H(+) + 4-nitrophenolate + phosphate | intracellular | 3.1.3.1, 3.1.3.2, 3.1.3.41 | MRA_3351 | -
MNXR59877_i: R05548 | H2O + paraoxon <=> 2 H(+) + diethylphosphate + 4-nitrophenolate | intracellular | 3.1.8.1 | MetaCyc_GJ8N_240_MONOMER | -
MNXR36186_i: R05486 | H2O + diethylthiophosphate <=> H(+) + diethylphosphate + hydrogen sulfide | intracellular | - | - | -
MNXR16090_i: R05421 | H2O + parathion <=> 2 H(+) + diethylthiophosphate + 4-nitrophenolate | intracellular | 3.1.8.1 | MetaCyc_GJ8N_240_MONOMER | -
MNXR17476_i: R07697 | boric acid + phenol <=> phenylboronic acid + dioxygen | intracellular | 1.14.-.- | MRA_0143 or MRA_0336 or MRA_0572 or MRA_0575 or MRA_0775 or MRA_0787 or MRA_1264 or MRA_1403 or MRA_1677 or MRA_1793 or MRA_1799 or MRA_1891 or MRA_2286 or MRA_2288 or MRA_2295 or MRA_3091 or MRA_3153 or MRA_3720 | -
MNXR15996_i: R05265 | 3 H(+) + 2-hydroxy-4-nitrophenolate + dioxygen <=> nitrite + H2O + benzene-1,2,4-triol | intracellular | 1.14.-.- | MRA_0143 or MRA_0336 or MRA_0572 or MRA_0575 or MRA_0775 or MRA_0787 or MRA_1264 or MRA_1403 or MRA_1677 or MRA_1793 or MRA_1799 or MRA_1891 or MRA_2286 or MRA_2288 or MRA_2295 or MRA_3091 or MRA_3153 or MRA_3720 | -
MNXR17485_i: nitrobenzene 1,2-dioxygenase | H(+) + dioxygen + nitrobenzene <=> nitrite + catechol | intracellular | 1.14.-.- | MRA_0143 or MRA_0336 or MRA_0572 or MRA_0575 or MRA_0775 or MRA_0787 or MRA_1264 or MRA_1403 or MRA_1677 or MRA_1793 or MRA_1799 or MRA_1891 or MRA_2286 or MRA_2288 or MRA_2295 or MRA_3091 or MRA_3153 or MRA_3720 | -
MNXR17479_i: aniline dioxygenase | dioxygen + aniline <=> NH4(+) + catechol | intracellular | 1.14.-.- | MRA_0143 or MRA_0336 or MRA_0572 or MRA_0575 or MRA_0775 or MRA_0787 or MRA_1264 or MRA_1403 or MRA_1677 or MRA_1793 or MRA_1799 or MRA_1891 or MRA_2286 or MRA_2288 or MRA_2295 or MRA_3091 or MRA_3153 or MRA_3720 | -
MNXR9831_i: Acylamide aminohydrolase | H2O + benzamide <=> NH4(+) + benzoate | intracellular | 3.5.1.13, 3.5.1.4, 3.5.5.1 | MRA_1271 or MRA_2387 or MRA_2913 or MRA_3208 or MRA_3415 | -
MNXR59251_i: Benzoyl phosphate phosphohydrolase | H2O + Benzoyl phosphate <=> 2 H(+) + benzoate + phosphate | intracellular | 3.6.1.7 | MRA_2948 | -
MNXR60529_i: R07836 | H2O + NADP(+) + Thiobenzamide S-oxide <=> H(+) + Thiobenzamide + dioxygen + NADPH | intracellular | 1.14.13.- | MRA_3894 | -
MNXR60530_i: R07837 | H2O + NADP(+) + Thiobenzamide S,S-dioxide <=> H(+) + dioxygen + NADPH + Thiobenzamide S-oxide | intracellular | 1.14.13.- | MRA_3894 | -
MNXR60524_i: R07828 | H(+) + cyclopropanecarboxylate + CoA + ATP <=> ADP + phosphate + Cyclopropanecarboxyl-CoA | intracellular | 6.2.1.- | MRA_0038 or MRA_0860 or MRA_1561 or MRA_1562 or MRA_3552 | -
MNXR59847_i: R05420 | H2O + 4-sulfomuconolactone <=> H(+) + maleylacetate + HSO(3)(-) | intracellular | 3.1.1.-, 3.1.1.92 | MRA_0225 or MRA_0228 or MRA_1115 or MRA_1116 or MRA_1771 | -
MNXR8174_i: (hydroxyamino)benzene hydroxymutase | 2-aminophenol <=> N-phenylhydroxylamine | intracellular | 5.4.4.1 | MetaCyc_GJ8N_3216_MONOMER | -

Genes: MRA_0230, MRA_0461, MRA_0641, MRA_0683, MRA_0685, MRA_0868, MRA_0912, MRA_0978, MRA_1080, MRA_1081, MRA_1151, MRA_1152, MRA_1481, MRA_1945, MRA_2511, MRA_2707, MRA_2854, MRA_3071, MRA_3413, MRA_3414, MRA_3555, MRA_3589, MRA_3814, MetaCyc_GJ8N_1183_MONOMER, MetaCyc_GJ8N_3522_MONOMER, MetaCyc_GJ8N_3523_MONOMER, MRA_3351, MRA_0143, MRA_0336, MRA_0572, MRA_0575, MRA_0775, MRA_0787, MRA_1264, MRA_1403, MRA_1677, MRA_1793, MRA_1799, MRA_1891, MRA_2286, MRA_2288, MRA_2295, MRA_3091, MRA_3153, MRA_3720, MRA_2948, MRA_3894, MRA_1271, MRA_2387, MRA_2913, MRA_3208, MRA_3415, MRA_0038, MRA_0860, MRA_1561, MRA_1562, MRA_3552, MRA_0117, MRA_0140, MRA_0236, MRA_0524, MRA_1262, MRA_0225, MRA_0228, MRA_1115, MRA_1116, MRA_1771, MetaCyc_GJ8N_240_MONOMER, MetaCyc_GJ8N_3216_MONOMER